One subsystem of AGORA2 Bifidobacterium sp MSTE12, a genome-scale metabolic model of Bifidobacterium sp MSTE12, version 2.01: 10 reactions and 8 genes.

- ATP + Nicotinamide adenine dinucleotide → ADP + proton + Nicotinamide adenine dinucleotide phosphate in the cytosol. NAD Kinase (EC 2.7.1.23), encoded by HMPREF1494_RS07515.
- dTTP + Nicotinamide adenine dinucleotide → dTDP + proton + Nicotinamide adenine dinucleotide phosphate in the cytosol. NAD kinase (dTTP) (EC 2.7.1.23), encoded by HMPREF1494_RS07515.
- Water + Nicotinamide → Nicotinate + Ammonium in the cytosol. nicotinamidase (EC 3.5.1.19), encoded by HMPREF1494_RS10465.
- proton + Nicotinate + 5-Phospho-alpha-D-ribose 1-diphosphate → Nicotinate D-ribonucleotide + Diphosphate in the cytosol. NAPRTase (EC 2.4.2.11), encoded by HMPREF1494_RS00800.
- ATP + proton + Nicotinate D-ribonucleotide → Deamino-NAD+ + Diphosphate in the cytosol. Nicotinate-Nucleotide Adenylyltransferase (EC 2.7.7.1, 2.7.7.18), encoded by HMPREF1494_RS07570.
- ATP + Deamino-NAD+ + Ammonium → AMP + proton + Nicotinamide adenine dinucleotide + Diphosphate in the cytosol. NAD synthase (nh3) (EC 6.3.1.5, 6.3.5.1), encoded by HMPREF1494_RS07010.
- ATP + Deamino-NAD+ + L-glutamine + Water → AMP + L-glutamate + proton + Nicotinamide adenine dinucleotide + Diphosphate in the cytosol. NAD Synthase (Glutamine-Hydrolysing) (EC 6.3.5.1), encoded by HMPREF1494_RS07010.
- 5,6-Dimethylbenzimidazole + Nicotinate D-ribonucleotide → N1-(5-Phospho-alpha-D-ribosyl)-5,6-dimethylbenzimidazole + proton + Nicotinate in the cytosol. Nicotinate-nucleotide dimethylbenzimidazole phosphoribosyltransferase (EC 2.4.2.21), no gene assigned.
- Nicotinamide adenine dinucleotide + Nicotinamide adenine dinucleotide phosphate - reduced ⇌ Nicotinamide adenine dinucleotide - reduced + Nicotinamide adenine dinucleotide phosphate in the cytosol. NAD(P) transhydrogenase (B-specific) (EC 1.6.1.1), encoded by (HMPREF1494_RS00375 or HMPREF1494_RS00380) or HMPREF1494_RS00370.
- 2 proton [extracellular space] + Nicotinamide adenine dinucleotide - reduced [cytosol] + Nicotinamide adenine dinucleotide phosphate [cytosol] → 2 proton [cytosol] + Nicotinamide adenine dinucleotide [cytosol] + Nicotinamide adenine dinucleotide phosphate - reduced [cytosol]. NAD(P) transhydrogenase (EC 1.6.1.1), encoded by (HMPREF1494_RS00380 or HMPREF1494_RS00375) and HMPREF1494_RS00370.

Subsystem: NAD metabolism